One subsystem of allOutput (diCenzo-GC/S_meliloti_pSymA_swapping), a genome-scale metabolic model of an organism or community that the file does not name: 31 reactions and 34 genes.
The model file names no subsystems; reactions are grouped by the subsystem or pathway that their identifiers have in BiGG, VMH, KEGG or MetaCyc, so a group may be only a fragment of its pathway.

- H+ + L-Arginine -> CO2 + Agmatine in the cytosol. L-Arginine carboxy-lyase (EC 4.1.1.19), encoded by sma0682 or smc02983.
- H2O + Agmatine -> Putrescine + Urea in the cytosol. Agmatine amidinohydrolase (EC 3.5.3.11), encoded by smc01967 or smc01802.
- ATP + L-Glutamate + Putrescine <-> H+ + ADP + Phosphate + gamma-L-Glutamylputrescine in the cytosol. glutamate putrescine ligase (EC 6.3.1.11), encoded by smc01973.
- H2O + O2 + gamma-L-Glutamylputrescine <-> H2O2 + NH3 + gamma-glutamyl-gamma-butyraldehyde in the cytosol. gamma-glutamylputrescine oxidoreductase (EC 1.4.3.-, 1.4.3.M3), encoded by smc01972.
- H2O + NAD + gamma-glutamyl-gamma-butyraldehyde <-> 2 H+ + NADH + gamma-Glutamyl-GABA in the cytosol. gamma-glutamyl-gamma-aminobutyraldehyde dehydrogenase (EC 1.2.1.-), encoded by smc01971.
- 2-Oxoglutarate + N-Acetylornithine <-> L-Glutamate + 2-Acetamido-5-oxopentanoate in the cytosol. N2-Acetyl-L-ornithine:2-oxoglutarate aminotransferase (EC 2.6.1.11), encoded by smc02138 or smc02413.
- H+ + ATP + L-Glutamate <-> ADP + L-Glutamyl 5-phosphate in the cytosol. ATP:L-glutamate 5-phosphotransferase (EC 2.7.2.11), encoded by smc03252 or smc03776.
- NADPH + L-Glutamyl 5-phosphate -> NADP + Phosphate + L-Glutamate5-semialdehyde in the cytosol. L-Glutamate-5-semialdehyde:NADP+ 5-oxidoreductase (phosphorylationg) (EC 1.2.1.41), encoded by smc03777.
- H2O + NAD + L-Glutamate5-semialdehyde -> 2 H+ + NADH + L-Glutamate in the cytosol. L-Glutamate 5-semialdehyde:NAD+ oxidoreductase (EC 1.2.1.88, 1.5.1.12), encoded by smc02181.
- Acetyl-CoA + L-Glutamate -> H+ + CoA + N-Acetyl-L-glutamate in the cytosol. Acetyl-CoA:L-glutamate N-acetyltransferase (EC 2.3.1.1), encoded by smc02450.
- L-Glutamate + N-Acetylornithine <-> Ornithine + N-Acetyl-L-glutamate in the cytosol. N2-Acetyl-L-ornithine:L-glutamate N-acetyltransferase (EC 2.3.1.35), encoded by smc02450.
- H+ + Ornithine -> CO2 + Putrescine in the cytosol. L-Ornithine carboxy-lyase (EC 4.1.1.17), encoded by sma0680 or sma0682 or smc02983.
- Ornithine -> H+ + L-Proline + NH3 in the cytosol. L-Ornithine ammonia-lyase(cyclizing) (EC 4.3.1.12), encoded by smb21494.
- NAD + L-Proline <-> H+ + NADH + 1-Pyrroline-5-carboxylate in the cytosol. L-Proline:NAD+ 5-oxidoreductase (EC 1.5.1.2), encoded by smb20003 or smc02677.
- L-Proline + FAD <-> 1-Pyrroline-5-carboxylate + FADH2 in the cytosol. Proline dehydrogenase (EC 1.5.99.8), encoded by smc02181.
- NADP + L-Proline <-> H+ + NADPH + 1-Pyrroline-5-carboxylate in the cytosol. L-Proline:NADP+ 5-oxidoreductase (EC 1.5.1.2), encoded by smb20003 or smc02677.
- NADP + L-Proline <-> H+ + NADPH + 1-Pyrroline-2-carboxylate in the cytosol. L-proline:NADP+ 2-oxidoreductase (EC 1.5.1.1, 1.5.1.21), encoded by smb20261.
- O2 + D-Proline <-> H2O2 + 1-Pyrroline-2-carboxylate in the cytosol. D-Proline:oxygen oxidoreductase (deaminating) (EC 1.4.3.3), encoded by smb20267.
- Carbamoylphosphate + Ornithine -> 2 H+ + Phosphate + Citrulline in the cytosol. Carbamoyl-phosphate:L-ornithine carbamoyltransferase (EC 2.1.3.3), encoded by sma0695 or smc02137.
- H2O + N-Acetylornithine <-> Acetate + Ornithine in the cytosol. N2-Acetyl-L-ornithine amidohydrolase (EC 3.5.1.14, 3.5.1.16), encoded by sma1836.
- H+ + ATP + N-Acetyl-L-glutamate <-> ADP + n-acetylglutamyl-phosphate in the cytosol. ATP:N-acetyl-L-glutamate 5-phosphotransferase (EC 2.7.2.8), encoded by smc01726.
- NADPH + n-acetylglutamyl-phosphate -> NADP + Phosphate + 2-Acetamido-5-oxopentanoate in the cytosol. N-Acetyl-L-glutamate-5-semialdehyde:NADP+ 5-oxidoreductase (EC 1.2.1.38), encoded by smc01801.
- L-Glutamate5-semialdehyde -> H+ + H2O + 1-Pyrroline-5-carboxylate in the cytosol. L-glutamate 5-semialdehyde dehydratase (spontaneous), spontaneous (no gene).
- L-Arginine + H2O -> NH3 + Citrulline in the cytosol. L-Arginine iminohydrolase (EC 3.5.3.6), encoded by sma0693 or sma1670.
- H2O + NADP + 4-Aminobutanal -> 2 H+ + NADPH + GABA in the cytosol. 4-Aminobutyraldehyde:NAD+ oxidoreductase (EC 1.2.1.3), encoded by sma0796 or sma0220.
- L-Arginine + H2O -> Ornithine + Urea in the cytosol. L-Arginine amidinohydrolase (EC 3.5.3.1), encoded by smc03091 or sma1711.
- trans-4-Hydroxy-L-proline <-> cis-4-Hydroxy-D-proline in the cytosol. trans-4-Hydroxy-L-proline 2-epimerase (EC 5.1.1.8), encoded by smb20268.
- O2 + cis-4-Hydroxy-D-proline <-> H2O2 + 1-Pyrroline-4-hydroxy-2-carboxylate in the cytosol. cis-4-Hydroxy-D-proline:oxygen oxidoreductase (deaminating) (EC 1.4.3.3), encoded by smb20267.
- H+ + H2O + 1-Pyrroline-4-hydroxy-2-carboxylate -> NH3 + 2,5-Dioxopentanoate in the cytosol. 1-Pyrroline-4-hydroxy-2-carboxylate aminohydrolase (decyclizing) (EC 3.5.4.22), encoded by smb20259.
- H2O + NAD + 4-Aminobutanal -> 2 H+ + NADH + GABA in the cytosol. 4-aminobutanal:NAD+ 1-oxidoreductase (EC 1.2.1.-, 1.2.1.19, 1.2.1.3), encoded by smc01656 or (sma0796 or sma0220).
- FAD + trans-4-Hydroxy-L-proline <-> FADH2 + 3-Hydroxy-L-1-pyrroline-5-carboxylate in the cytosol. trans-4-Hydroxy-L-proline:NAD+ oxidoreductase (EC 1.5.-.-), encoded by smc02181.

Genes: sma0682, smc02983, smb20003, smc02677, smc02138, smc02413, smc02181, sma0680, smb20259, sma0693, sma1670, smc03777, smb21494, smc03252, smc03776, sma0796, sma0220, smc02450, smc03091, sma1711, smc01801, smb20268, smc01656, sma0695, smc02137, sma1836, smc01726, smc01967, smc01802, smc01973, smc01972, smc01971, smb20267, smb20261

Subsystem: Arginine and proline metabolism